Glutamate metabolism in an organism or community that the file does not name
Subsystem of SRR9275002.asm1 (Gibbons-Lab/2021_microbiome_course_data), a genome-scale metabolic model of an organism or community that the file does not name. It holds 7 reactions and 12 genes.
The model file names no subsystems; reactions are grouped by the subsystem or pathway that their identifiers have in BiGG, VMH, KEGG or MetaCyc, so a group may be only a fragment of its pathway.

- N-Acetyl-D-glucosamine 1-phosphate + H+ + UTP ⇌ Diphosphate + UDP-N-acetyl-D-galactosamine in the cytosol. UDP N acetylglucosamine diphosphorylase (EC 2.7.7.23), encoded by k141_29_11.
- ATP + L-Glutamate + Ammonium → ADP + L-Glutamine + H+ + Phosphate in the cytosol. Glutamine synthetase (EC 6.3.1.2), encoded by k141_29_118 or k141_66_172.
- L-Glutamine + H2O → L-Glutamate + Ammonium in the cytosol. Glutaminase (EC 1.4.1.13, 1.4.7.1, 3.5.1.2, 3.5.1.38, 4.3.3.6, 6.3.4.2, 6.3.5.2, 6.3.5.4, 6.3.5.5), encoded by k141_1_22 or k141_41_63 or k141_41_64 or k141_57_103 or k141_79_9.
- L-Glutamate + H2O + NAD+ ⇌ 2-Oxoglutarate + H+ + NADH + Ammonium in the cytosol. Glutamate dehydrogenase  NAD (EC 1.4.1.2, 1.4.1.3, 1.4.1.4), encoded by k141_50_41.
- L-Glutamate + H2O + NADP+ ⇌ 2-Oxoglutarate + H+ + NADPH + Ammonium in the cytosol. Glutamate dehydrogenase (NADP) (EC 1.4.1.13, 1.4.1.3, 1.4.1.4), encoded by k141_50_41 or (k141_46_193 and k141_57_102).
- 2-Oxoglutarate + L-Glutamine + H+ + NADH → 2 L-Glutamate + NAD+ in the cytosol. Glutamate synthase  NADH2 (EC 1.4.1.14), encoded by k141_16_5 or k141_57_102 or k141_57_103 or (k141_57_102 and k141_57_103).
- 2-Oxoglutarate + L-Glutamine + H+ + NADPH → 2 L-Glutamate + NADP+ in the cytosol. Glutamate synthase (NADPH) (EC 1.4.1.13), encoded by k141_16_5 or k141_57_102 or k141_57_103 or (k141_46_193 and k141_57_102) or (k141_57_102 and k141_57_103).

Genes: k141_29_118, k141_66_172, k141_50_41, k141_46_193, k141_57_102, k141_1_22, k141_41_63, k141_41_64, k141_57_103, k141_79_9, k141_16_5, k141_29_11